One subsystem of 999898.0 (lanl/friendlyNets), a genome-scale metabolic model of Peptococcaceae bacterium CEB3: 5 reactions and 8 genes.
The model file names no subsystems; reactions are grouped by the subsystem or pathway that their identifiers have in BiGG, VMH, KEGG or MetaCyc, so a group may be only a fragment of its pathway.

reaction | equation | compartment | EC | gene rule | PMID
ATP phosphohydrolase (molybdate-importing) | Molybdate [extracellular space] + H2O [cytosol] + ATP [cytosol] -> Molybdate [cytosol] + ADP [cytosol] + Phosphate [cytosol] + H+ [cytosol] | several | 3.6.3.29, 3.A.1.8.- | WP_047831358.1 | -
adenylyl-molybdopterin:molybdate molybdate transferase (AMP-forming) | 5'-O-{[({[(5aR,8R,9aR)-2-amino-4-oxo-6-sulfanyl-7-sulfido-3,5,5a,8,9a,10-hexahydro-4H-pyrano[3,2-g]pteridin-8-yl]methoxy}phosphinato)oxy]phosphinato}adenosine + H+ + Molybdate -> Mo-molybdopterin + H2O + AMP | cytosol | 2.10.1.1 | WP_047831810.1 or WP_047830227.1 or WP_047830388.1 or WP_047830389.1 | -
rxn45425_c0 | A(H2) + S-Adenosyl-L-methionine + GTP <-> 5'-Deoxyadenosine + an oxidized electron carrier + (8S)-3',8-cyclo-7,8-dihydroguanosine 5'-triphosphate + L-Methionine + H+ | cytosol | 4.1.99.22 | WP_047830502.1 | -
rxn45996_c0 | H2O + (8S)-3',8-cyclo-7,8-dihydroguanosine 5'-triphosphate <-> 8-amino-2,12,12-trihydroxy-4,4a,5a,6,9,10,11,11a,12,12a-decahydro-[1,3,2]dioxaphosphinino[4',5':5,6]pyrano[3,2-g]pteridine 2-oxide + PPi | cytosol | 4.6.1.17 | WP_047830501.1 | -
ATP:molybdopterin adenylyltransferase | Molybdopterin + ATP <-> PPi + 5'-O-{[({[(5aR,8R,9aR)-2-amino-4-oxo-6-sulfanyl-7-sulfido-3,5,5a,8,9a,10-hexahydro-4H-pyrano[3,2-g]pteridin-8-yl]methoxy}phosphinato)oxy]phosphinato}adenosine | cytosol | 2.7.7.75 | WP_047830500.1 | -

Subsystem: molybdenum cofactor biosynthesis